Valine, leucine and isoleucine degradation in an organism or community that the file does not name
Subsystem of Cucumber (AsaLap/PlantGEMs), a genome-scale metabolic model of an organism or community that the file does not name. It holds 26 reactions and 23 genes.

reaction | equation | compartment | EC | gene rule | PMID
R00238_m: acetyl-CoA C-acyltransferase, putative / 3-ketoacyl-CoA thiolase, putative | 2 Acetyl-CoA <=> Acetoacetyl-CoA + CoA_m | mitochondrion | 2.3.1.9 | CsGy7G002280.1 or CsGy1G015080.1 | -
R00238_p: acetyl-CoA C-acyltransferase, putative / 3-ketoacyl-CoA thiolase, putative | 2 Acetyl-CoA <=> Acetoacetyl-CoA + CoA | compartment p | 2.3.1.9 | CsGy7G002280.1 or CsGy1G015080.1 | -
R00238_x: acetyl-CoA C-acyltransferase, putative / 3-ketoacyl-CoA thiolase, putative | 2 Acetyl-CoA <=> CoA_x + Acetoacetyl-CoA | compartment x | 2.3.1.9 | CsGy7G002280.1 or CsGy1G015080.1 | -
R01360_c: hydroxymethylglutaryl-CoA lyase, putative / 3-hydroxy-3-methylglutarate-CoA lyase, putative / HMG-CoA lyase, putative | (S)-3-Hydroxy-3-methylglutaryl-CoA <=> Acetoacetate + Acetyl-CoA | cytosol | 4.1.3.4 | CsGy6G023030.1 or CsGy3G035930.1 | -
R00238_c: acetyl-CoA C-acyltransferase, putative / 3-ketoacyl-CoA thiolase, putative | 2 Acetyl-CoA <=> Acetoacetyl-CoA + CoA_c | cytosol | 2.3.1.16, 2.3.1.9 | CsGy3G011190.1 or CsGy2G009250.1 or CsGy3G025410.1 or CsGy3G011190.1 or CsGy2G009250.1 or CsGy3G025410.1 or CsGy7G002280.1 or CsGy1G015080.1 or CsGy3G011190.1 or CsGy2G009250.1 or CsGy3G025410.1 | -
R01978_c: hydroxymethylglutaryl-CoA synthase / HMG-CoA synthase / 3-hydroxy-3-methylglutaryl coenzyme A synthase | (S)-3-Hydroxy-3-methylglutaryl-CoA + CoA_c <=> Acetyl-CoA + H2O_c + Acetoacetyl-CoA | cytosol | 2.3.3.10 | CsGy3G003420.1 | -
R03869_c: aldehyde dehydrogenase, mitochondrial (ALDH3) | (S)-Methylmalonate semialdehyde + NAD+ + H2O_c => Methylmalonate + NADH | cytosol | 1.2.1.3 | CsGy1G001560.1 or CsGy2G003080.1 or CsGy1G019190.1 or CsGy7G020720.1 or CsGy2G003080.1 or CsGy1G001560.1 or CsGy1G019190.1 or CsGy4G005040.1 | -
R04137_c: enoyl-CoA hydratase/isomerase family protein | 3-Hydroxyisovaleryl-CoA <=> 3-Methylcrotonyl-CoA + H2O_c | cytosol | 4.2.1.17 | CsGy6G017390.1 or CsGy3G002320.1 | -
R04138_c: methylcrotonyl-CoA carboxylase alpha chain, mitochondrial / 3-methylcrotonyl-CoA carboxylase 1 (MCCA) | ATP_c + 3-Methylcrotonyl-CoA + HCO3- => 3-Methylglutaconyl-CoA + ADP_c + Orthophosphate_c | cytosol | 6.4.1.4 | CsGy7G007140.1 | -
R04204_c: enoyl-CoA hydratase/isomerase family protein | 2-Methylbut-2-enoyl-CoA + H2O_c => (2S,3S)-3-Hydroxy-2-methylbutanoyl-CoA | cytosol | 4.2.1.17 | CsGy6G017390.1 or CsGy3G002320.1 | -
R04224_c: enoyl-CoA hydratase/isomerase family protein | 2-Methylprop-2-enoyl-CoA + H2O_c => (S)-3-Hydroxyisobutyryl-CoA | cytosol | 4.2.1.17 | CsGy6G017390.1 or CsGy3G002320.1 | -
R00927_c: acetyl-CoA C-acyltransferase, putative / 3-ketoacyl-CoA thiolase, putative | 2-Methylacetoacetyl-CoA + CoA_c => Propanoyl-CoA + Acetyl-CoA | cytosol | 2.3.1.16 | CsGy3G011190.1 or CsGy2G009250.1 or CsGy3G025410.1 or CsGy3G011190.1 or CsGy2G009250.1 or CsGy3G025410.1 or CsGy3G011190.1 or CsGy2G009250.1 or CsGy3G025410.1 | -
R00935_c: methylmalonate-semialdehyde dehydrogenase, putative | (S)-Methylmalonate semialdehyde + CoA_c + NAD+ => Propanoyl-CoA + CO2_c + NADH + H+_c | cytosol | 1.2.1.27 | CsGy7G005790.1 or CsGy6G029160.1 | -
R02662_c: branched chain alpha-keto acid dehydrogenase E2 subunit (din3) | S-(2-Methylpropanoyl)-dihydrolipoamide + CoA_c => 2-Methylpropanoyl-CoA + Dihydrolipoamide | cytosol | 2.3.1.168 | CsGy3G014740.1 | -
R03174_c: branched chain alpha-keto acid dehydrogenase E2 subunit (din3) | S-(2-Methylbutanoyl)-dihydrolipoamide + CoA_c => 2-Methylbutanoyl-CoA + Dihydrolipoamide | cytosol | 2.3.1.168 | CsGy3G014740.1 | -
R04097_c: branched chain alpha-keto acid dehydrogenase E2 subunit (din3) | S-(3-Methylbutanoyl)-dihydrolipoamide + CoA_c => 3-Methylbutanoyl-CoA + Dihydrolipoamide | cytosol | 2.3.1.168 | CsGy3G014740.1 | -
R04095_c: acyl-CoA dehydrogenase-related | 3-Methylbutanoyl-CoA + FAD => 3-Methylcrotonyl-CoA + FADH2 | cytosol | 1.3.99.10, 1.3.99.3 | CsGy3G014790.1 or CsGy6G015840.1 | -
R01701_c: 2-oxoisovalerate dehydrogenase, putative / 3-methyl-2-oxobutanoate dehydrogenase, putative / branched-chain alpha-keto acid dehydrogenase E1 alpha subunit, putative | Lipoamide + 3-Methyl-2-oxobutanoic acid => S-(2-Methylpropanoyl)-dihydrolipoamide + CO2_c | cytosol | 1.2.4.4, 2.3.1.- | CsGy6G019890.1 or CsGy1G028370.1 or CsGy1G028370.1 or CsGy6G019890.1 | -
R01702_c: 2-oxoisovalerate dehydrogenase, putative / 3-methyl-2-oxobutanoate dehydrogenase, putative / branched-chain alpha-keto acid dehydrogenase E1 alpha subunit, putative | 4-Methyl-2-oxopentanoate + Lipoamide => S-(3-Methylbutanoyl)-dihydrolipoamide + CO2_c | cytosol | 1.2.4.4 | CsGy6G019890.1 or CsGy1G028370.1 or CsGy1G028370.1 or CsGy6G019890.1 | -
R04225_c: 2-oxoisovalerate dehydrogenase, putative / 3-methyl-2-oxobutanoate dehydrogenase, putative / branched-chain alpha-keto acid dehydrogenase E1 alpha subunit, putative | 3-Methyl-2-oxopentanoate + Lipoamide => S-(2-Methylbutanoyl)-dihydrolipoamide + CO2_c | cytosol | 1.2.4.4 | CsGy6G019890.1 or CsGy1G028370.1 or CsGy1G028370.1 or CsGy6G019890.1 | -
R07599_c: 2-oxoisovalerate dehydrogenase, putative / 3-methyl-2-oxobutanoate dehydrogenase, putative / branched-chain alpha-keto acid dehydrogenase E1 alpha subunit, putative | 3-Methyl-2-oxobutanoic acid + Thiamin diphosphate_c => 2-Methyl-1-hydroxypropyl-ThPP + CO2_c | cytosol | 1.2.4.4 | CsGy6G019890.1 or CsGy1G028370.1 or CsGy1G028370.1 or CsGy6G019890.1 | -
R07600_c: 2-oxoisovalerate dehydrogenase, putative / 3-methyl-2-oxobutanoate dehydrogenase, putative / branched-chain alpha-keto acid dehydrogenase E1 alpha subunit, putative | Enzyme N6-(lipoyl)lysine + 2-Methyl-1-hydroxypropyl-ThPP => [Dihydrolipoyllysine-residue (2-methylpropanoyl)transferase] S-(2-methylpropanoyl)dihydrolipoyllysine + Thiamin diphosphate_c | cytosol | 1.2.4.4 | CsGy6G019890.1 or CsGy1G028370.1 or CsGy1G028370.1 or CsGy6G019890.1 | -
R07601_c: 2-oxoisovalerate dehydrogenase, putative / 3-methyl-2-oxobutanoate dehydrogenase, putative / branched-chain alpha-keto acid dehydrogenase E1 alpha subunit, putative | 4-Methyl-2-oxopentanoate + Thiamin diphosphate_c => 3-Methyl-1-hydroxybutyl-ThPP + CO2_c | cytosol | 1.2.4.4 | CsGy6G019890.1 or CsGy1G028370.1 or CsGy1G028370.1 or CsGy6G019890.1 | -
R07602_c: 2-oxoisovalerate dehydrogenase, putative / 3-methyl-2-oxobutanoate dehydrogenase, putative / branched-chain alpha-keto acid dehydrogenase E1 alpha subunit, putative | 3-Methyl-1-hydroxybutyl-ThPP + Enzyme N6-(lipoyl)lysine => [Dihydrolipoyllysine-residue (2-methylpropanoyl)transferase] S-(3-methylbutanoyl)dihydrolipoyllysine + Thiamin diphosphate_c | cytosol | 1.2.4.4 | CsGy6G019890.1 or CsGy1G028370.1 or CsGy1G028370.1 or CsGy6G019890.1 | -
R07603_c: 2-oxoisovalerate dehydrogenase, putative / 3-methyl-2-oxobutanoate dehydrogenase, putative / branched-chain alpha-keto acid dehydrogenase E1 alpha subunit, putative | (S)-3-Methyl-2-oxopentanoic acid + Thiamin diphosphate_c => 2-Methyl-1-hydroxybutyl-ThPP + CO2_c | cytosol | 1.2.4.4 | CsGy6G019890.1 or CsGy1G028370.1 or CsGy1G028370.1 or CsGy6G019890.1 | -
R07604_c: 2-oxoisovalerate dehydrogenase, putative / 3-methyl-2-oxobutanoate dehydrogenase, putative / branched-chain alpha-keto acid dehydrogenase E1 alpha subunit, putative | 2-Methyl-1-hydroxybutyl-ThPP + Enzyme N6-(lipoyl)lysine => [Dihydrolipoyllysine-residue (2-methylpropanoyl)transferase] S-(2-methylbutanoyl)dihydrolipoyllysine + Thiamin diphosphate_c | cytosol | 1.2.4.4 | CsGy6G019890.1 or CsGy1G028370.1 or CsGy1G028370.1 or CsGy6G019890.1 | -

Genes: CsGy3G011190.1, CsGy2G009250.1, CsGy3G025410.1, CsGy7G002280.1, CsGy1G015080.1, CsGy7G005790.1, CsGy6G029160.1, CsGy6G023030.1, CsGy3G035930.1, CsGy6G019890.1, CsGy1G028370.1, CsGy3G003420.1, CsGy3G014740.1, CsGy1G001560.1, CsGy2G003080.1, CsGy1G019190.1, CsGy7G020720.1, CsGy4G005040.1, CsGy3G014790.1, CsGy6G015840.1, CsGy6G017390.1, CsGy3G002320.1, CsGy7G007140.1